SRR9219823.asm1 (Gibbons-Lab/2021_microbiome_course_data): Redox Metabolism
Organism: an organism or community that the file does not name
5 reactions and 9 genes.
The model file names no subsystems; reactions are grouped by the subsystem or pathway that their identifiers have in BiGG, VMH, KEGG or MetaCyc, so a group may be only a fragment of its pathway.

- Formaldehyde + H2O + NAD+ → Formate + 2 H+ + NADH in the cytosol. Aldehyde dehydrogenase  formaldehyde  NAD (EC 1.2.1.46), encoded by k141_112_17 or k141_158_126 or k141_82_76. Rhea 16425, 16426; KEGG R00604; MetaNetX MNXR95732.
- 2 H+ [cytosol] + Menaquinol 8 [cytosol] + 0.5 O2 [cytosol] → H2O [cytosol] + 2 H+ [extracellular space] + Menaquinone 8 [cytosol]. CYTBD2, encoded by k141_104_39 and k141_20_16 and k141_77_45. MetaNetX MNXR97032.
- Formyl-CoA(4-) + H2O → CoA + Formate + H+ in the cytosol. Formyl coa hydrolase (EC 3.1.2.10), encoded by k141_29_47. Rhea 19741, 19742; KEGG R00521; MetaNetX MNXR99473.
- Carboxymycobactin T (R=8 carbon, final carbon is carboxyl group) [cytosol] + Iron (Fe3+) [extracellular space] → Iron(III) chelated carboxymycobactin T (R=8 carbon, final carbon is carboxyl group) [cytosol]. CMCBTFL, encoded by k141_29_51 and k141_77_20. MetaNetX MNXR96798.
- Iron(III) chelated carboxymycobactin T (R=8 carbon, final carbon is carboxyl group) → Carboxymycobactin T (R=8 carbon, final carbon is carboxyl group) + Iron (Fe3+) + H+ in the cytosol. CMCBTFU, encoded by k141_29_51 and k141_77_20. MetaNetX MNXR96799.